De Novo Triacylglycerol Biosynthesis TG(10:0/8:0/i-22:0) (SMP0108761, PW109804)

Organism: Bos taurus
Category: Metabolic
Propagated by homology from PW032819

Summary:
A triglyceride (TG, triacylglycerol, TAG, or triacylglyceride) is an ester derived from glycerol and three fatty acids. Triglycerides are the main constituents of body fat in humans and other animals, as well as vegetable fat. They are also present in the blood to enable the bidirectional transference of adipose fat and blood glucose from the liver, and are a major component of human skin oils (Wikipedia). De novo biosynthesis of triglycerides is also known as the phosphatidic acid pathway, and it is mainly associated with the liver and adipose tissue. All membrane-localized enzymes are coloured dark green in the image. First, dihydroxyacetone phosphate (or glycerone phosphate) from glycolysis is used by the cytosolic enzyme glycerol-3-phosphate dehydrogenase [NAD(+)] to synthesize sn-glycerol 3-phosphate. Second, the mitochondrial outer membrane enzyme glycerol-3-phosphate acyltransferase esterifies an acyl-group to the sn-1 position of sn-glycerol 3-phosphate to form 1-acyl-sn-glycerol 3-phosphate (lysophosphatidic acid or LPA). The next three steps are localized to the endoplasmic reticulum membrane. The enzyme 1-acyl-sn-glycerol-3-phosphate acyltransferase converts LPA into phosphatidic acid (1,2-diacyl-sn-glycerol 3-phosphate) by esterifying an acyl-group to the sn-2 position of the glycerol backbone. Next, magnesium-dependent phosphatidate phosphatase catalyzes the conversion of phosphatidic acid into diacylglycerol. Last, the enzyme diacylglycerol O-acyltransferase synthesizes triacylglycerol from diacylglycerol and a fatty acyl-CoA.

Proteins:
Glycerol-3-phosphate dehydrogenase [NAD(+)], cytoplasmic (GPD1, Q5EA88); Dihydroxyacetone phosphate acyltransferase (GNPAT, A4IF87); Lipin 1 (LPIN1, E1BPE8); Diacylglycerol O-acyltransferase 1 (DGAT1, Q8MK44); 1-acyl-sn-glycerol-3-phosphate acyltransferase alpha (AGPAT1, Q95JH2)

Metabolites:
Coenzyme A; DG(10:0/8:0/0:0); Decanoyl-CoA; Dihydroxyacetone phosphate; Glycerol 3-phosphate; Hydrogen Ion; Isodocosanoyl-CoA; LPA(10:0/0:0); NAD; NADH; Octanoyl-CoA; PA(10:0/8:0); Phosphate; TG(10:0/8:0/i-22:0); Water

Reactions:
1. NADH + Dihydroxyacetone phosphate + Hydrogen Ion => NAD + Glycerol 3-phosphate; enzyme: Glycerol-3-phosphate dehydrogenase [NAD(+)], cytoplasmic (GPD1)
2. Decanoyl-CoA + Glycerol 3-phosphate => Coenzyme A + LPA(10:0/0:0); enzyme: Dihydroxyacetone phosphate acyltransferase (GNPAT)
3. Transport: LPA(10:0/0:0) [Mitochondrial Outer Membrane] => LPA(10:0/0:0) [Endoplasmic Reticulum Membrane]
4. LPA(10:0/0:0) + Octanoyl-CoA => Coenzyme A + PA(10:0/8:0); enzyme: 1-acyl-sn-glycerol-3-phosphate acyltransferase alpha (AGPAT1)
5. Water + PA(10:0/8:0) => DG(10:0/8:0/0:0) + Phosphate; enzyme: Lipin 1 (LPIN1)
6. DG(10:0/8:0/0:0) + Isodocosanoyl-CoA => Coenzyme A + TG(10:0/8:0/i-22:0); enzyme: Diacylglycerol O-acyltransferase 1 (DGAT1)

Linked pathways:
Glycolysis via Dihydroxyacetone phosphate

References:
PMID 8944226